unknown_taxon_SEED_model (freiburgermsu/CommScores): Pentose phosphate pathway
Organism: an organism or community that the file does not name
24 reactions and 54 genes.
The model file names no subsystems; reactions are grouped by the subsystem or pathway that their identifiers have in BiGG, VMH, KEGG or MetaCyc, so a group may be only a fragment of its pathway.

- NAD + beta-D-Glucose <=> NADH + H+ + Gluconolactone in the cytosol. beta-D-Glucose:NAD+ 1-oxoreductase (EC 1.1.1.118, 1.1.1.47), encoded by PP_S15_assembly.RAST.CDS.4245 or PP_S15_assembly.RAST.CDS.4245_mRNA.
- NADP + beta-D-Glucose <=> NADPH + H+ + Gluconolactone in the cytosol. beta-D-Glucose:NADP+ 1-oxoreductase (EC 1.1.1.119, 1.1.1.47), encoded by PP_S15_assembly.RAST.CDS.4245 or PP_S15_assembly.RAST.CDS.4245_mRNA.
- H2O + Gluconolactone => H+ + GLCN in the cytosol. D-Glucono-1,5-lactone lactonohydrolase (EC 3.1.1.17), encoded by PP_S15_assembly.RAST.CDS.2190 or PP_S15_assembly.RAST.CDS.2190_mRNA or PP_S15_assembly.RAST.CDS.765 or PP_S15_assembly.RAST.CDS.765_mRNA.
- GLCN => H2O + 2-keto-3-deoxygluconate in the cytosol. D gluconate hydro lyase 2 dehydro 3 deoxy D gluconate forming (EC 4.2.1.140, 4.2.1.39), encoded by PP_S15_assembly.RAST.CDS.202 or PP_S15_assembly.RAST.CDS.202_mRNA or PP_S15_assembly.RAST.CDS.210 or PP_S15_assembly.RAST.CDS.210_mRNA.
- 2-keto-3-deoxygluconate <=> Pyruvate + D-Glyceraldehyde in the cytosol. 2-dehydro-3-deoxy-D-gluconate D-glyceraldehyde-lyase (pyruvate-forming) (EC 4.1.2.-, 4.1.2.51), encoded by PP_S15_assembly.RAST.CDS.4493.
- FAD + H+ + GLCN <=> 2-Dehydro-D-gluconate + FADH2 in the cytosol. D-Gluconate:(acceptor) 2-oxidoreductase (EC 1.1.99.3), encoded by PP_S15_assembly.RAST.CDS.17 and (PP_S15_assembly.RAST.CDS.19 or PP_S15_assembly.RAST.CDS.195 or PP_S15_assembly.RAST.CDS.204) and (PP_S15_assembly.RAST.CDS.18 or PP_S15_assembly.RAST.CDS.194 or PP_S15_assembly.RAST.CDS.205).
- ATP + GLCN => ADP + H+ + 6-Phospho-D-gluconate in the cytosol. ATP:D-Gluconate 6-phosphotransferase (EC 2.7.1.12), encoded by PP_S15_assembly.RAST.CDS.54 or PP_S15_assembly.RAST.CDS.54_mRNA.
- 6-Phospho-D-gluconate => H2O + 2-Keto-3-deoxy-6-phosphogluconate in the cytosol. 6 Phospho D gluconate hydro lyase2 dehydro 3 deoxy 6 phospho D gluconate forming (EC 4.2.1.12), encoded by PP_S15_assembly.RAST.CDS.4479 or PP_S15_assembly.RAST.CDS.4479_mRNA.
- 2-Keto-3-deoxy-6-phosphogluconate => Pyruvate + Glyceraldehyde3-phosphate in the cytosol. 2 dehydro 3 deoxy D gluconate 6 phosphate D glyceraldehyde 3 phosphate lyase (EC 4.1.2.-, 4.1.2.14), encoded by PP_S15_assembly.RAST.CDS.4493.
- Glyceraldehyde3-phosphate + Sedoheptulose7-phosphate <=> D-fructose-6-phosphate + D-Erythrose4-phosphate in the cytosol. sedoheptulose 7 phosphate D glyceraldehyde 3 phosphate glyceronetransferase (EC 2.2.1.2), encoded by PP_S15_assembly.RAST.CDS.4092 or PP_S15_assembly.RAST.CDS.4092_mRNA or PP_S15_assembly.RAST.CDS.903 or PP_S15_assembly.RAST.CDS.903_mRNA.
- Glyceraldehyde3-phosphate + Sedoheptulose7-phosphate <=> ribose-5-phosphate + D-Xylulose5-phosphate in the cytosol. Sedoheptulose 7 phosphate D glyceraldehyde 3 phosphate glycolaldehyde transferase (EC 2.2.1.1), encoded by (PP_S15_assembly.RAST.CDS.3819 or PP_S15_assembly.RAST.CDS.3819_mRNA) or (PP_S15_assembly.RAST.CDS.1539 or PP_S15_assembly.RAST.CDS.1539_mRNA or PP_S15_assembly.RAST.CDS.362 or PP_S15_assembly.RAST.CDS.362_mRNA) or (PP_S15_assembly.RAST.CDS.361 or PP_S15_assembly.RAST.CDS.361_mRNA).
- ribose-5-phosphate <=> D-Ribulose5-phosphate in the cytosol. D ribose 5 phosphate aldose ketose isomerase (EC 5.3.1.6), encoded by PP_S15_assembly.RAST.CDS.1318 or PP_S15_assembly.RAST.CDS.1318_mRNA.
- D-Ribulose5-phosphate <=> D-Xylulose5-phosphate in the cytosol. D-Ribulose-5-phosphate 3-epimerase (EC 5.1.3.1), encoded by PP_S15_assembly.RAST.CDS.3520 or PP_S15_assembly.RAST.CDS.3520_mRNA.
- Phosphate + D-Xylulose5-phosphate => H2O + Glyceraldehyde3-phosphate + Acetylphosphate in the cytosol. D Xylulose 5 phosphate D glyceraldehyde 3 phosphate lyase adding phosphate acetyl phosphate forming (EC 4.1.2.22, 4.1.2.9), encoded by PP_S15_assembly.RAST.CDS.2741.
- ATP + ribose-5-phosphate <=> AMP + H+ + PRPP in the cytosol. ATP D ribose 5 phosphate diphosphotransferase (EC 2.7.6.1), encoded by (PP_S15_assembly.RAST.CDS.4574 or PP_S15_assembly.RAST.CDS.4574_mRNA) or (PP_S15_assembly.RAST.CDS.431 or PP_S15_assembly.RAST.CDS.431_mRNA).
- NADP + 6-Phospho-D-gluconate => NADPH + CO2 + D-Ribulose5-phosphate in the cytosol. 6-Phospho-D-gluconate:NADP+ 2-oxidoreductase (decarboxylating) (EC 1.1.1.351, 1.1.1.44), encoded by PP_S15_assembly.RAST.CDS.844 or PP_S15_assembly.RAST.CDS.844_mRNA.
- NADP + 6-Phospho-D-gluconate <=> NADPH + 6-Phospho-2-dehydro-D-gluconate in the cytosol. 6-phospho-D-gluconate:NADP+ 2-oxidoreductase (EC 1.1.1.43), encoded by PP_S15_assembly.RAST.CDS.12 or PP_S15_assembly.RAST.CDS.12_mRNA.
- 6-Phospho-D-gluconate => H2O + 2-Dehydro-3-deoxy-D-galactonate 6-phosphate in the cytosol. 6-Phospho-D-gluconate hydro-lyase(2-dehydro-3-deoxy-6-phospho-D-gluconate-forming) (EC 4.2.1.12), encoded by PP_S15_assembly.RAST.CDS.4479 or PP_S15_assembly.RAST.CDS.4479_mRNA.
- NADP + D-Glucose <=> NADPH + H+ + Gluconolactone in the cytosol. D-glucose:NADP+ 1-oxidoreductase (EC 1.1.1.119, 1.1.1.360), encoded by PP_S15_assembly.RAST.CDS.4245 or PP_S15_assembly.RAST.CDS.4245_mRNA.
- ATP + D-Ribose => ADP + H+ + ribose-5-phosphate in the cytosol. ATP:D-ribose 5-phosphotransferase (EC 2.7.1.15), encoded by PP_S15_assembly.RAST.CDS.2986 or PP_S15_assembly.RAST.CDS.2986_mRNA.
- ATP + Glycerate => ADP + H+ + 2-Phospho-D-glycerate in the cytosol. ATP R glycerate 2 phosphotransferase (EC 2.7.1.-, 2.7.1.165, 2.7.1.31), encoded by PP_S15_assembly.RAST.CDS.1137 or PP_S15_assembly.RAST.CDS.1137_mRNA.
- ATP + Ribose 1,5-bisphosphate => ADP + H+ + PRPP in the cytosol. ATP:ribose-1,5-bisphosphate phosphotransferase (EC 2.7.4.23), encoded by PP_S15_assembly.RAST.CDS.2426 or PP_S15_assembly.RAST.CDS.2426_mRNA.
- H2O + 6-phospho-D-glucono-1-5-lactone => H+ + 6-Phospho-D-gluconate in the cytosol. 6-Phospho-D-glucono-1,5-lactone lactonohydrolase (EC 3.1.1.31), encoded by PP_S15_assembly.RAST.CDS.4492.
- ADP + H+ + deoxyribose-5-phosphate <=> ATP + Thyminose in the cytosol. Deoxyribokinase (EC 2.7.1.15), encoded by PP_S15_assembly.RAST.CDS.2986 or PP_S15_assembly.RAST.CDS.2986_mRNA.